Cardiolipin Biosynthesis CL(8:0/10:0/15:0/i-22:0) (SMP0226293)

Organism: Homo sapiens
Category: Metabolite Pathway / Metabolic

Reactions among these elements
1. Dihydroxyacetone phosphate + NADH => Glycerol 3-phosphate + NAD; enzyme: Glycerol-3-phosphate dehydrogenase [NAD(+)], cytoplasmic (GPD1)
2. Octanoyl-CoA + Glycerol 3-phosphate => Coenzyme A + LysoPA(8:0/0:0); enzyme: Glycerol-3-phosphate acyltransferase (GPAM)

Proteins
Glycerol-3-phosphate dehydrogenase [NAD(+)], cytoplasmic (GPD1, P21695); 1-Acyl-sn-glycerol-3-phosphate acyltransferase epsilon (AGPAT5, Q9NUQ2); Phosphatidate cytidylyltransferase 2 (CDS2, O95674); CDP-diacylglycerol--glycerol-3-phosphate 3-phosphatidyltransferase, mitochondrial (PGS1, Q32NB8); Phosphatidylglycerophosphatase and protein-tyrosine phosphatase 1 (PTPMT1, Q8WUK0); Cardiolipin synthase (CRLS1, Q9UJA2); Glycerol-3-phosphate acyltransferase

Genes in the diagram
GPAM

Metabolites
Coenzyme A; Cytidine monophosphate; Cytidine triphosphate; Decanoyl-CoA; Dihydroxyacetone phosphate; Glycerol 3-phosphate; Hydrogen Ion; LysoPA(8:0/0:0); NAD; NADH; Octanoyl-CoA; PA(8:0/10:0); PG(16:0/16:0); Phosphate; Pyrophosphate; Water

Description
Cardiolipin (CL) is an important component of the inner mitochondrial membrane where it constitutes about 20% of the total lipid composition. It is essential for the optimal function of numerous enzymes that are involved in mitochondrial energy metabolism (Wikipedia). Cardiolipin biosynthesis occurs mainly in the mitochondria, but there also exists an alternative synthesis route for CDP-diacylglycerol that takes place in the endoplasmic reticulum. This second route may supplement this pathway. All membrane-localized enzymes are coloured dark green in the image. First, dihydroxyacetone phosphate (or glycerone phosphate) from glycolysis is used by the cytosolic enzyme glycerol-3-phosphate dehydrogenase [NAD(+)] to synthesize sn-glycerol 3-phosphate. Second, the mitochondrial outer membrane enzyme glycerol-3-phosphate acyltransferase esterifies an acyl-group to the sn-1 position of sn-glycerol 3-phosphate to form 1-acyl-sn-glycerol 3-phosphate (lysophosphatidic acid or LPA). Third, the enzyme 1-acyl-sn-glycerol-3-phosphate acyltransferase converts LPA into phosphatidic acid (PA or 1,2-diacyl-sn-glycerol 3-phosphate) by esterifying an acyl-group to the sn-2 position of the glycerol backbone. PA is then transferred to the inner mitochondrial membrane to continue cardiolipin synthesis. Fourth, magnesium-dependent phosphatidate cytidylyltransferase catalyzes the conversion of PA into CDP-diacylglycerol. Fifth, CDP-diacylglycerol--glycerol-3-phosphate 3-phosphatidyltransferase synthesizes phosphatidylglycerophosphate (PGP). Sixth, phosphatidylglycerophosphatase and protein-tyrosine phosphatase dephosphorylates PGP to form phosphatidylglycerol (PG). Last, cardiolipin synthase catalyzes the synthesis of cardiolipin by transferring a phosphatidyl group from a second CDP-diacylglycerol to PG. It requires a divalent metal cation cofactor.

References
PMID 16678169, PMID 21173190, PMID 22409430, PMID 18238778, PMID 16460752, PMID 24549054, PMID 7772607, PMID 14702039, PMID 17974005